Ether lipid metabolism in Homo sapiens
Subsystem of blankName (saracardoso/Metabolic_Models), a genome-scale metabolic model of Homo sapiens. It holds 8 reactions and 40 genes.

1. MAR07598, EC 3.1.3.4
   2-acyl-1-alkyl-sn-glycero-3-phosphate + H2O => 1-alkyl-2-acylglycerol + Pi  (cytosol)
   Genes: PLPP1 or LPIN2 or PLPPR2 or PLPPR4 or PLPPR3 or LPIN3 or LPIN1 or PLPP2 or PLPP5 or PLPP3 or PLPP4
   KEGG R04162; MetaNetX MNXR108700

2. MAR07600, EC 2.7.8.2
   1-alkyl-2-acylglycerol + CDP-choline => 1-radyl-2-acyl-sn-glycero-3-phosphocholine + CMP + H+  (cytosol)
   Genes: CHPT1 or CEPT1
   KEGG R07389; MetaNetX MNXR95531

3. MAR07615, EC 3.1.1.4
   1-radyl-2-acyl-sn-glycero-3-phosphocholine + H2O => 1-organyl-2-lyso-sn-glycero-3-phosphocholine + H+ + fatty acid pool  (cytosol)
   Genes: PLA2G10 or PLA2G3 or PLA2G4C or PLA2G4A or PLA2G2D or PLA2G12A or PLA2G5 or PLA2G12B or PLA2G2F or PLA2G4D or PLB1 or PLA2G4F or JMJD7-PLA2G4B or PLA2G1B or PLAAT3 or PLA2G6 or PLA2G2C or PLA2G4E or PLA2G2A or PLA2G2E or PLA2G4B
   KEGG R07387; MetaNetX MNXR111044

4. MAR07614, EC 2.3.1.23
   1-organyl-2-lyso-sn-glycero-3-phosphocholine + acyl-CoA pool => 1-radyl-2-acyl-sn-glycero-3-phosphocholine + CoA  (cytosol)
   Genes: LPCAT2 or LPCAT3 or LPCAT1 or LPCAT4
   KEGG R03438; MetaNetX MNXR108170

5. MAR07610, EC 2.7.8.2
   1-alkyl-2-acetyl-sn-glycerol + CDP-choline <=> 2-acetyl-1-alkyl-sn-glycero-3-phosphocholine + CMP + H+  (cytosol)
   Genes: CHPT1 or CEPT1
   KEGG R04321; MetaNetX MNXR108810

6. fatty acyl-CoA reduction
   2 H+ + 2 NADPH + acyl-CoA pool => CoA + 2 NADP+ + Hydroxy Alkyl Chain  (peroxisome)
   Genes: FAR2 or FAR1
   MetaNetX MNXR112893

7. MAR07602, EC 2.3.1.23
   1-(1-alkenyl)-sn-glycero-3-phosphoethanolamine + acyl-CoA pool => CoA + O-1-alk-1-enyl-2-acyl-sn-glycero-3-phosphoethanolamine  (cytosol)
   Genes: LPCAT2 or LPCAT3 or LPCAT1 or LPCAT4
   KEGG R04413; MetaNetX MNXR108876

8. MAR07603, EC 3.1.1.4
   H2O + O-1-alk-1-enyl-2-acyl-sn-glycero-3-phosphoethanolamine => 1-(1-alkenyl)-sn-glycero-3-phosphoethanolamine + H+ + fatty acid pool  (cytosol)
   Genes: PLA2G10 or PLA2G3 or PLA2G4C or PLA2G4A or PLA2G2D or PLA2G12A or PLA2G5 or PLA2G12B or PLA2G2F or PLA2G4D or PLB1 or PLA2G4F or JMJD7-PLA2G4B or PLA2G1B or PLAAT3 or PLA2G6 or PLA2G2C or PLA2G4E or PLA2G2A or PLA2G2E or PLA2G4B
   KEGG R07379; MetaNetX MNXR111036

Genes: PLPP1, LPIN2, PLPPR2, PLPPR4, PLPPR3, LPIN3, LPIN1, PLPP2, PLPP5, PLPP3, PLPP4, CHPT1, CEPT1, LPCAT2, LPCAT3, LPCAT1, LPCAT4, PLA2G10, PLA2G3, PLA2G4C, PLA2G4A, PLA2G2D, PLA2G12A, PLA2G5, PLA2G12B, PLA2G2F, PLA2G4D, PLB1, PLA2G4F, JMJD7-PLA2G4B, PLA2G1B, PLAAT3, PLA2G6, PLA2G2C, PLA2G4E, PLA2G2A, PLA2G2E, PLA2G4B, FAR2, FAR1